Murein Biosynthesis in an organism or community that the file does not name
Subsystem of Nmb_iTM560 (Fxe/biomodels), a genome-scale metabolic model of an organism or community that the file does not name. It holds 8 reactions and 7 genes.
The model file names no subsystems; reactions are grouped by the subsystem or pathway that their identifiers have in BiGG, VMH, KEGG or MetaCyc, so a group may be only a fragment of its pathway.

1. Murein polymerizing transglycosylase (MPTG)
   2 Undecaprenyl-diphospho-N-acetylmuramoyl-(N-acetylglucosamine)-L-ala-D-glu-meso-2,6-diaminopimeloyl-D-ala-D-ala [cytosol] => 2 H+ [cytosol] + Two linked disacharide pentapeptide murein units (uncrosslinked, middle of chain) [periplasm] + 2 Undecaprenyl diphosphate [cytosol]
   Genes: NMB1807 and (Blank or NMB0357)

2. Murein crosslinking transpeptidase 1A:(A2pm->D-ala) (periplasm) (MCTP1App)
   Two linked disacharide pentapeptide murein units (uncrosslinked, middle of chain) => D-Alanine + Two disacharide linked murein units, pentapeptide crosslinked tetrapeptide (A2pm->D-ala) (middle of chain)  (periplasm)
   Genes: NMB0413 or NMB0357 or NMB1807

3. Murein D,D-carboxypeptidase (murein5px4p) (periplasm) (MDDCP1pp), EC 3.4.16.4
   H2O + Two disacharide linked murein units, pentapeptide crosslinked tetrapeptide (A2pm->D-ala) (middle of chain) => D-Alanine + Two disacharide linked murein units, tetrapeptide corsslinked tetrapeptide (A2pm->D-ala) (middle of chain)  (periplasm)
   Genes: NMB0749 or NMB1797 or NMB0877

4. Murein D,D-carboxypeptidase (murein5p5p) (periplasm) (MDDCP3pp), EC 3.4.16.4
   H2O + Two linked disacharide pentapeptide murein units (uncrosslinked, middle of chain) => D-Alanine + Two linked disacharide pentapeptide and tetrapeptide murein units (uncrosslinked, middle of chain)  (periplasm)
   Genes: NMB0749 or NMB1797 or NMB0877

5. Murein D,D-carboxypeptidase (murein5p4p) (periplasm) (MDDCP4pp), EC 3.4.16.4
   Two linked disacharide pentapeptide and tetrapeptide murein units (uncrosslinked, middle of chain) + H2O => D-Alanine + Two linked disacharide tetrapeptide murein units (uncrosslinked, middle of chain)  (periplasm)
   Genes: NMB0749 or NMB1797 or NMB0877

6. Murein polymerizing transglycosylase 2 (three linked units) (MPTG2)
   Two linked disacharide pentapeptide murein units (uncrosslinked, middle of chain) [periplasm] + Undecaprenyl-diphospho-N-acetylmuramoyl-(N-acetylglucosamine)-L-ala-D-glu-meso-2,6-diaminopimeloyl-D-ala-D-ala [cytosol] => H+ [cytosol] + Three linked disacharide pentapeptide murein units (uncrosslinked, middle of chain) [periplasm] + Undecaprenyl diphosphate [cytosol]
   Genes: NMB1807 and (Blank or NMB0357)

7. Murein crosslinking transpeptidase 1A:(A2pm->D-ala) (periplasm) (MCTP2App)
   Three linked disacharide pentapeptide murein units (uncrosslinked, middle of chain) => 2 D-Alanine + Three disacharide linked murein units (pentapeptide crosslinked tetrapeptide (A2pm->D-ala) tetrapeptide corsslinked tetrapeptide (A2pm->D-ala)) (middle of chain)  (periplasm)
   Genes: NMB0413 or NMB0357 or NMB1807

8. Murein D,D-carboxypeptidase (murein5px4px4p) (periplasm) (MDDCP2pp), EC 3.4.16.4
   H2O + Three disacharide linked murein units (pentapeptide crosslinked tetrapeptide (A2pm->D-ala) tetrapeptide corsslinked tetrapeptide (A2pm->D-ala)) (middle of chain) => D-Alanine + Three disacharide linked murein units (tetrapeptide crosslinked tetrapeptide (A2pm->D-ala) & tetrapeptide corsslinked tetrapeptide (A2pm->D-ala)) (middle of chain)  (periplasm)
   Genes: NMB0749 or NMB1797 or NMB0877

Genes: NMB0413, NMB0357, NMB1807, NMB0749, NMB1797, NMB0877, Blank